One subsystem of iEKO11_1354 (pascalaldo/bigg_models_data), a genome-scale metabolic model of an organism or community that the file does not name: 132 reactions and 49 genes.
The model file names no subsystems; reactions are grouped by the subsystem or pathway that their identifiers have in BiGG, VMH, KEGG or MetaCyc, so a group may be only a fragment of its pathway.

- Acetoacetyl-ACP + H+ + NADPH <-> (3R)-3-Hydroxyacyl-[acyl-carrier protein] + NADP+ in the cytosol. 3-oxoacyl-[acyl-carrier-protein] reductase (n-C4:0) (EC 1.1.1.100), encoded by EKO11_2741.
- (3R)-3-Hydroxyacyl-[acyl-carrier protein] -> But-2-enoyl-[acyl-carrier protein] + H2O in the cytosol. 3-hydroxyacyl-[acyl-carrier-protein] dehydratase (n-C4:0) (EC 4.2.1.58), encoded by EKO11_2876 or EKO11_3738.
- But-2-enoyl-[acyl-carrier protein] + H+ + NADH -> Butyryl-ACP (n-C4:0ACP) + NAD+ in the cytosol. enoyl-[acyl-carrier-protein] reductase (NADH) (n-C4:0) (EC 2.3.1.-), encoded by EKO11_2562.
- Butyryl-ACP (n-C4:0ACP) + H+ + Malonyl-[acyl-carrier protein] -> 3-Oxohexanoyl-[acyl-carrier protein] + acyl carrier protein + CO2 in the cytosol. 3-oxoacyl-[acyl-carrier-protein] synthase (n-C6:0) (EC 2.3.1.86), encoded by EKO11_2739 or EKO11_1442.
- 3-Oxohexanoyl-[acyl-carrier protein] + H+ + NADPH <-> (R)-3-Hydroxyhexanoyl-[acyl-carrier protein] + NADP+ in the cytosol. 3-oxoacyl-[acyl-carrier-protein] reductase (n-C6:0) (EC 1.1.1.100, 2.3.1.-, 2.3.1.85), encoded by EKO11_2741.
- (R)-3-Hydroxyhexanoyl-[acyl-carrier protein] -> H2O + trans-Hex-2-enoyl-[acyl-carrier protein] in the cytosol. 3-hydroxyacyl-[acyl-carrier-protein] dehydratase (n-C6:0) (EC 2.3.1.-, 2.3.1.85, 2.3.1.86), encoded by EKO11_2876 or EKO11_3738.
- H+ + NADH + trans-Hex-2-enoyl-[acyl-carrier protein] -> Hexanoyl-ACP (n-C6:0ACP) + NAD+ in the cytosol. enoyl-[acyl-carrier-protein] reductase (NADH) (n-C6:0) (EC 2.3.1.-), encoded by EKO11_2562.
- H+ + Hexanoyl-ACP (n-C6:0ACP) + Malonyl-[acyl-carrier protein] -> 3-Oxooctanoyl-[acyl-carrier protein] + acyl carrier protein + CO2 in the cytosol. 3-oxoacyl-[acyl-carrier-protein] synthase (n-C8:0) (EC 2.3.1.86), encoded by EKO11_1442 or EKO11_2739.
- 3-Oxooctanoyl-[acyl-carrier protein] + H+ + NADPH <-> (R)-3-Hydroxyoctanoyl-[acyl-carrier protein] + NADP+ in the cytosol. 3-oxoacyl-[acyl-carrier-protein] reductase (n-C8:0) (EC 1.1.1.100, 2.3.1.-, 2.3.1.85), encoded by EKO11_2741.
- (R)-3-Hydroxyoctanoyl-[acyl-carrier protein] -> H2O + trans-Oct-2-enoyl-[acyl-carrier protein] in the cytosol. 3-hydroxyacyl-[acyl-carrier-protein] dehydratase (n-C8:0) (EC 2.3.1.-, 2.3.1.85, 2.3.1.86), encoded by EKO11_2876 or EKO11_3738.
- H+ + NADH + trans-Oct-2-enoyl-[acyl-carrier protein] -> NAD+ + Octanoyl-ACP (n-C8:0ACP) in the cytosol. enoyl-[acyl-carrier-protein] reductase (NADH) (n-C8:0) (EC 2.3.1.-), encoded by EKO11_2562.
- H+ + Malonyl-[acyl-carrier protein] + Octanoyl-ACP (n-C8:0ACP) -> 3-Oxodecanoyl-[acyl-carrier protein] + acyl carrier protein + CO2 in the cytosol. 3-oxoacyl-[acyl-carrier-protein] synthase (n-C10:0) (EC 2.3.1.86), encoded by EKO11_1442 or EKO11_2739.
- 3-Oxodecanoyl-[acyl-carrier protein] + H+ + NADPH <-> (R)-3-Hydroxydecanoyl-[acyl-carrier protein] + NADP+ in the cytosol. 3-oxoacyl-[acyl-carrier-protein] reductase (n-C10:0) (EC 1.1.1.100, 2.3.1.-, 2.3.1.85), encoded by EKO11_2741.
- (R)-3-Hydroxydecanoyl-[acyl-carrier protein] -> H2O + trans-Dec-2-enoyl-[acyl-carrier protein] in the cytosol. 3-hydroxyacyl-[acyl-carrier-protein] dehydratase (n-C10:0) (EC 2.3.1.-, 2.3.1.85, 2.3.1.86), encoded by EKO11_2876 or EKO11_3738.
- H+ + NADH + trans-Dec-2-enoyl-[acyl-carrier protein] -> Decanoyl-ACP (n-C10:0ACP) + NAD+ in the cytosol. enoyl-[acyl-carrier-protein] reductase (NADH) (n-C10:0) (EC 2.3.1.-), encoded by EKO11_2562.
- Decanoyl-ACP (n-C10:0ACP) + H+ + Malonyl-[acyl-carrier protein] -> 3-Oxododecanoyl-[acyl-carrier protein] + acyl carrier protein + CO2 in the cytosol. 3-oxoacyl-[acyl-carrier-protein] synthase (n-C12:0) (EC 2.3.1.86), encoded by EKO11_2739 or EKO11_1442.
- 3-Oxododecanoyl-[acyl-carrier protein] + H+ + NADPH <-> (R)-3-Hydroxydodecanoyl-[acyl-carrier protein] + NADP+ in the cytosol. 3-oxoacyl-[acyl-carrier-protein] reductase (n-C12:0) (EC 1.1.1.100, 2.3.1.-, 2.3.1.85), encoded by EKO11_2741.
- (R)-3-Hydroxydodecanoyl-[acyl-carrier protein] -> H2O + trans-Dodec-2-enoyl-[acyl-carrier protein] in the cytosol. 3-hydroxyacyl-[acyl-carrier-protein] dehydratase (n-C12:0) (EC 2.3.1.-, 2.3.1.85, 2.3.1.86), encoded by EKO11_3738 or EKO11_2876.
- H+ + NADH + trans-Dodec-2-enoyl-[acyl-carrier protein] -> Dodecanoyl-ACP (n-C12:0ACP) + NAD+ in the cytosol. enoyl-[acyl-carrier-protein] reductase (NADH) (n-C12:0) (EC 2.3.1.-), encoded by EKO11_2562.
- Dodecanoyl-ACP (n-C12:0ACP) + H+ + Malonyl-[acyl-carrier protein] -> 3-Oxotetradecanoyl-[acyl-carrier protein] + acyl carrier protein + CO2 in the cytosol. 3-oxoacyl-[acyl-carrier-protein] synthase (n-C14:0) (EC 2.3.1.86), encoded by EKO11_1442 or EKO11_2739.
- 3-Oxotetradecanoyl-[acyl-carrier protein] + H+ + NADPH <-> (R)-3-Hydroxytetradecanoyl-[acyl-carrier protein] + NADP+ in the cytosol. 3-oxoacyl-[acyl-carrier-protein] reductase (n-C14:0) (EC 1.1.1.100, 2.3.1.-, 2.3.1.85), encoded by EKO11_2741.
- (R)-3-Hydroxytetradecanoyl-[acyl-carrier protein] -> H2O + trans-Tetradec-2-enoyl-[acyl-carrier protein] in the cytosol. 3-hydroxyacyl-[acyl-carrier-protein] dehydratase (n-C14:0) (EC 2.3.1.-, 2.3.1.85, 2.3.1.86), encoded by EKO11_2876 or EKO11_3738.
- H+ + NADH + trans-Tetradec-2-enoyl-[acyl-carrier protein] -> Myristoyl-ACP (n-C14:0ACP) + NAD+ in the cytosol. enoyl-[acyl-carrier-protein] reductase (NADH) (n-C14:0) (EC 2.3.1.-), encoded by EKO11_2562.
- H+ + Malonyl-[acyl-carrier protein] + Myristoyl-ACP (n-C14:0ACP) -> 3-Oxohexadecanoyl-[acyl-carrier protein] + acyl carrier protein + CO2 in the cytosol. 3-oxoacyl-[acyl-carrier-protein] synthase (n-C16:0) (EC 2.3.1.86), encoded by EKO11_1442 or EKO11_2739.
- 3-Oxohexadecanoyl-[acyl-carrier protein] + H+ + NADPH <-> R-3-hydroxypalmitoyl-[acyl-carrier protein] + NADP+ in the cytosol. 3-oxoacyl-[acyl-carrier-protein] reductase (n-C16:0) (EC 1.1.1.100, 2.3.1.-, 2.3.1.85), encoded by EKO11_2741.
- R-3-hydroxypalmitoyl-[acyl-carrier protein] -> H2O + trans-Hexadec-2-enoyl-[acyl-carrier protein] in the cytosol. 3-hydroxyacyl-[acyl-carrier-protein] dehydratase (n-C16:0) (EC 2.3.1.-, 2.3.1.85, 2.3.1.86), encoded by EKO11_2876 or EKO11_3738.
- H+ + NADH + trans-Hexadec-2-enoyl-[acyl-carrier protein] -> NAD+ + Palmitoyl-ACP (n-C16:0ACP) in the cytosol. enoyl-[acyl-carrier-protein] reductase (NADH) (n-C16:0) (EC 1.3.1.9), encoded by EKO11_2562.
- H+ + Malonyl-[acyl-carrier protein] + Palmitoyl-ACP (n-C16:0ACP) -> 3-Oxooctadecanoyl-[acyl-carrier protein] + acyl carrier protein + CO2 in the cytosol. 3-oxoacyl-[acyl-carrier-protein] synthase (n-C18:0) (EC 2.3.1.41), encoded by EKO11_2739 or EKO11_1442.
- 3-Oxooctadecanoyl-[acyl-carrier protein] + H+ + NADPH <-> (R)-3-Hydroxyoctadecanoyl-[acyl-carrier protein] + NADP+ in the cytosol. 3-oxoacyl-[acyl-carrier-protein] reductase (n-C18:0) (EC 1.1.1.100), encoded by EKO11_2741.
- (R)-3-Hydroxyoctadecanoyl-[acyl-carrier protein] -> H2O + trans-octadec-2-enoyl-[acyl-carrier protein] in the cytosol. 3-hydroxyacyl-[acyl-carrier-protein] dehydratase (n-C18:0) (EC 2.3.1.-, 4.2.1.-, 4.2.1.61), encoded by EKO11_2876 or EKO11_3738.
- H+ + NADH + trans-octadec-2-enoyl-[acyl-carrier protein] -> NAD+ + Octadecanoyl-ACP (n-C18:0ACP) in the cytosol. enoyl-[acyl-carrier-protein] reductase (NADH) (n-C18:0) (EC 1.3.1.9), encoded by EKO11_2562.
- H+ + NADPH + trans-octadec-2-enoyl-[acyl-carrier protein] -> NADP+ + Octadecanoyl-ACP (n-C18:0ACP) in the cytosol. enoyl-[acyl-carrier-protein] reductase (NADPH) (n-C18:0) (EC 1.3.1.10), encoded by EKO11_2562.
- acyl carrier protein + ATP + tetradecanoate (n-C14:0) -> AMP + Myristoyl-ACP (n-C14:0ACP) + Diphosphate in the cytosol. acyl-[acyl-carrier-protein] synthetase (n-C14:0) (EC 6.2.1.20), encoded by EKO11_0904 and acpP.
- H2O + Myristoyl-ACP (n-C14:0ACP) -> acyl carrier protein + H+ + tetradecanoate (n-C14:0) in the cytosol. fatty-acyl-ACP hydrolase (EC 3.1.2.14), encoded by EKO11_3445.
- acyl carrier protein + ATP + tetradecenoate (n-C14:1) -> AMP + Diphosphate + cis-tetradec-7-enoyl-[acyl-carrier protein] (n-C14:1) in the cytosol. acyl-[acyl-carrier-protein] synthetase  (n-C14:1) (EC 6.2.1.20), encoded by EKO11_0904 and acpP.
- H+ + Malonyl-[acyl-carrier protein] + cis-tetradec-7-enoyl-[acyl-carrier protein] (n-C14:1) -> 3-oxo-cis-palm-9-eoyl-[acyl-carrier protein] + acyl carrier protein + CO2 in the cytosol. 3-oxoacyl-[acyl-carrier-protein] synthase (n-C16:1) (EC 2.3.1.41), encoded by EKO11_1442.
- 3-oxo-cis-palm-9-eoyl-[acyl-carrier protein] + H+ + NADPH -> (R)-3-hydroxy-cis-palm-9-eoyl-[acyl-carrier protein] + NADP+ in the cytosol. 3-oxoacyl-[acyl-carrier-protein] reductase (n-C16:1) (EC 1.1.1.100), encoded by EKO11_2741.
- (R)-3-hydroxy-cis-palm-9-eoyl-[acyl-carrier protein] -> H2O + trans-3-cis-9-palmitoleoyl-[acyl-carrier protein] in the cytosol. 3-hydroxyacyl-[acyl-carrier-protein] dehydratase (n-C16:1) (EC 4.2.1.61), encoded by EKO11_3738 or EKO11_2876.
- H+ + NADH + trans-3-cis-9-palmitoleoyl-[acyl-carrier protein] -> cis-hexadec-9-enoyl-[acyl-carrier protein] (n-C16:1) + NAD+ in the cytosol. enoyl-[acyl-carrier-protein] reductase (NADH) (n-C16:1) (EC 1.3.1.9), encoded by EKO11_2562.
- H+ + cis-hexadec-9-enoyl-[acyl-carrier protein] (n-C16:1) + Malonyl-[acyl-carrier protein] -> 3-oxo-cis-vacc-11-enoyl-[acyl-carrier protein] + acyl carrier protein + CO2 in the cytosol. 3-oxoacyl-[acyl-carrier-protein] synthase (n-C18:1) (EC 2.3.1.179), encoded by EKO11_2739.
- 3-oxo-cis-vacc-11-enoyl-[acyl-carrier protein] + H+ + NADPH -> (R)-3-hydroxy-cis-vacc-11-enoyl-[acyl-carrier protein] + NADP+ in the cytosol. 3-oxoacyl-[acyl-carrier-protein] reductase (n-C18:1) (EC 1.1.1.100), encoded by EKO11_2741.
- (R)-3-hydroxy-cis-vacc-11-enoyl-[acyl-carrier protein] -> H2O + trans-3-cis-11-vacceoyl-[acyl-carrier protein] in the cytosol. 3-hydroxyacyl-[acyl-carrier-protein] dehydratase (n-C18:1) (EC 4.2.1.61), encoded by EKO11_2876 or EKO11_3738.
- H+ + NADH + trans-3-cis-11-vacceoyl-[acyl-carrier protein] -> NAD+ + cis-octadec-11-enoyl-[acyl-carrier protein] (n-C18:1) in the cytosol. enoyl-[acyl-carrier-protein] reductase (NADH) (n-C18:1) (EC 1.3.1.9), encoded by EKO11_2562.
- H+ + NADPH + trans-3-cis-11-vacceoyl-[acyl-carrier protein] -> NADP+ + cis-octadec-11-enoyl-[acyl-carrier protein] (n-C18:1) in the cytosol. enoyl-[acyl-carrier-protein] reductase (NADPH) (n-C18:1) (EC 1.3.1.10), encoded by EKO11_2562.
- acyl carrier protein + ATP + Hexadecanoate (n-C16:0) -> AMP + Palmitoyl-ACP (n-C16:0ACP) + Diphosphate in the cytosol. acyl-[acyl-carrier-protein] synthetase  (n-C16:0) (EC 6.2.1.20), encoded by EKO11_0904 and acpP.
- H2O + Palmitoyl-ACP (n-C16:0ACP) -> acyl carrier protein + H+ + Hexadecanoate (n-C16:0) in the cytosol. fatty-acyl-ACP hydrolase (EC 3.1.2.14), encoded by EKO11_3445.
- acyl carrier protein + ATP + Hexadecenoate (n-C16:1) -> AMP + cis-hexadec-9-enoyl-[acyl-carrier protein] (n-C16:1) + Diphosphate in the cytosol. acyl-[acyl-carrier-protein] synthetase  (n-C16:1), encoded by EKO11_0904 and acpP.
- H2O + cis-hexadec-9-enoyl-[acyl-carrier protein] (n-C16:1) -> acyl carrier protein + H+ + Hexadecenoate (n-C16:1) in the cytosol. fatty-acyl-ACP hydrolase (EC 3.1.2.14), encoded by EKO11_3445.
- acyl carrier protein + ATP + octadecenoate (n-C18:1) -> AMP + cis-octadec-11-enoyl-[acyl-carrier protein] (n-C18:1) + Diphosphate in the cytosol. acyl-[acyl-carrier-protein] synthetase  (n-C18:1), encoded by EKO11_0904 and acpP.
- acyl carrier protein + ATP + octadecanoate (n-C18:0) -> AMP + Octadecanoyl-ACP (n-C18:0ACP) + Diphosphate in the cytosol. acyl-[acyl-carrier-protein] synthetase  (n-C18:0) (EC 6.2.1.20), encoded by EKO11_0904 and acpP.
- acyl carrier protein + ATP + Dodecanoate (n-C12:0) -> AMP + Dodecanoyl-ACP (n-C12:0ACP) + Diphosphate in the cytosol. acyl-[acyl-carrier-protein] synthetase  (n-C12:0) (EC 6.2.1.), encoded by EKO11_0904 and acpP.
- Dodecanoyl-ACP (n-C12:0ACP) + H2O -> acyl carrier protein + Dodecanoate (n-C12:0) + H+ in the cytosol. fatty-acyl-ACP hydrolase (EC 3.1.2.21), encoded by EKO11_3445.
- acyl carrier protein + ATP + Decanoate (n-C10:0) -> AMP + Decanoyl-ACP (n-C10:0ACP) + Diphosphate in the cytosol. acyl-[acyl-carrier-protein] synthetase  (n-C10:0) (EC 6.2.1.20), encoded by EKO11_0904 and acpP.
- Decanoyl-ACP (n-C10:0ACP) + H2O -> acyl carrier protein + Decanoate (n-C10:0) + H+ in the cytosol. fatty-acyl-ACP hydrolase (EC 3.1.2.21), encoded by EKO11_3445.
- acyl carrier protein + ATP + octanoate (n-C8:0) -> AMP + Octanoyl-ACP (n-C8:0ACP) + Diphosphate in the cytosol. acyl-[acyl-carrier-protein] synthetase  (n-C8:0) (EC 6.2.1.), encoded by EKO11_0904 and acpP.
- H2O + Octanoyl-ACP (n-C8:0ACP) -> acyl carrier protein + H+ + octanoate (n-C8:0) in the cytosol. fatty-acyl-ACP hydrolase (EC 3.1.2.21), encoded by EKO11_3445.
- H+ + NADPH + trans-3-cis-9-palmitoleoyl-[acyl-carrier protein] -> cis-hexadec-9-enoyl-[acyl-carrier protein] (n-C16:1) + NADP+ in the cytosol. enoyl-[acyl-carrier-protein] reductase (NADPH) (n-C16:1) (EC 1.3.1.10), encoded by EKO11_2562.
- H2O + cis-tetradec-7-enoyl-[acyl-carrier protein] (n-C14:1) -> acyl carrier protein + H+ + tetradecenoate (n-C14:1) in the cytosol. fatty-acyl-ACP hydrolase (EC 3.1.2.14), encoded by EKO11_3445.
- H+ + NADPH + trans-Hexadec-2-enoyl-[acyl-carrier protein] -> NADP+ + Palmitoyl-ACP (n-C16:0ACP) in the cytosol. enoyl-[acyl-carrier-protein] reductase (NADPH) (n-C16:0) (EC 1.3.1.10), encoded by EKO11_2562.
- H+ + NADPH + trans-Tetradec-2-enoyl-[acyl-carrier protein] -> Myristoyl-ACP (n-C14:0ACP) + NADP+ in the cytosol. enoyl-[acyl-carrier-protein] reductase (NADPH) (n-C14:0) (EC 2.3.1.86), encoded by EKO11_2562.
- H+ + NADPH + trans-Dodec-2-enoyl-[acyl-carrier protein] -> Dodecanoyl-ACP (n-C12:0ACP) + NADP+ in the cytosol. enoyl-[acyl-carrier-protein] reductase (NADPH) (n-C12:0) (EC 2.3.1.86), encoded by EKO11_2562.
- H+ + NADPH + trans-Dec-2-enoyl-[acyl-carrier protein] -> Decanoyl-ACP (n-C10:0ACP) + NADP+ in the cytosol. enoyl-[acyl-carrier-protein] reductase (NADPH) (n-C10:0) (EC 2.3.1.86), encoded by EKO11_2562.
- trans-Dec-2-enoyl-[acyl-carrier protein] <-> cis-dec-3-enoyl-[acyl-carrier protein] (n-C10:1) in the cytosol. trans-2-decenoyl-ACP isomerase, encoded by EKO11_2876.
- cis-dec-3-enoyl-[acyl-carrier protein] (n-C10:1) + H+ + Malonyl-[acyl-carrier protein] -> 3-oxo-cis-dodec-5-enoyl-[acyl-carrier protein] + acyl carrier protein + CO2 in the cytosol. 3-oxoacyl-[acyl-carrier-protein] synthase (n-C12:1) (EC 2.3.1.41), encoded by EKO11_1442.
- 3-oxo-cis-dodec-5-enoyl-[acyl-carrier protein] + H+ + NADPH -> (R)-3-hydroxy-cis-dodec-5-enoyl-[acyl-carrier protein] + NADP+ in the cytosol. 3-oxoacyl-[acyl-carrier-protein] reductase (n-C12:1) (EC 1.1.1.100), encoded by EKO11_2741.
- (R)-3-hydroxy-cis-dodec-5-enoyl-[acyl-carrier protein] -> H2O + trans-3-cis-5-dodecenoyl-[acyl-carrier protein] in the cytosol. 3-hydroxyacyl-[acyl-carrier-protein] dehydratase (n-C12:1) (EC 4.2.1.61), encoded by EKO11_3738 or EKO11_2876.
- H+ + NADH + trans-3-cis-5-dodecenoyl-[acyl-carrier protein] -> cis-dodec-5-enoyl-[acyl-carrier protein] (n-C12:1) + NAD+ in the cytosol. enoyl-[acyl-carrier-protein] reductase (NADH) (n-C12:1) (EC 1.3.1.9), encoded by EKO11_2562.
- cis-dodec-5-enoyl-[acyl-carrier protein] (n-C12:1) + H+ + Malonyl-[acyl-carrier protein] -> 3-oxo-cis-myristol-7-eoyl-[acyl-carrier protein] + acyl carrier protein + CO2 in the cytosol. 3-oxoacyl-[acyl-carrier-protein] synthase (n-C14:1) (EC 2.3.1.41), encoded by EKO11_1442.
- 3-oxo-cis-myristol-7-eoyl-[acyl-carrier protein] + H+ + NADPH -> (R)-3-hydroxy-cis-myristol-7-eoyl-[acyl-carrier protein] + NADP+ in the cytosol. 3-oxoacyl-[acyl-carrier-protein] reductase (n-C14:1) (EC 1.1.1.100), encoded by EKO11_2741.
- (R)-3-hydroxy-cis-myristol-7-eoyl-[acyl-carrier protein] -> H2O + trans-3-cis-7-myristoleoyl-[acyl-carrier protein] in the cytosol. 3-hydroxyacyl-[acyl-carrier-protein] dehydratase (n-C14:1) (EC 4.2.1.61), encoded by EKO11_2876 or EKO11_3738.
- H+ + NADH + trans-3-cis-7-myristoleoyl-[acyl-carrier protein] -> NAD+ + cis-tetradec-7-enoyl-[acyl-carrier protein] (n-C14:1) in the cytosol. enoyl-[acyl-carrier-protein] reductase (NADH) (n-C14:1) (EC 1.3.1.9), encoded by EKO11_2562.
- H+ + NADPH + trans-3-cis-7-myristoleoyl-[acyl-carrier protein] -> NADP+ + cis-tetradec-7-enoyl-[acyl-carrier protein] (n-C14:1) in the cytosol. enoyl-[acyl-carrier-protein] reductase (NADPH) (n-C14:1) (EC 1.3.1.10), encoded by EKO11_2562.
- H+ + NADPH + trans-3-cis-5-dodecenoyl-[acyl-carrier protein] -> cis-dodec-5-enoyl-[acyl-carrier protein] (n-C12:1) + NADP+ in the cytosol. enoyl-[acyl-carrier-protein] reductase (NADPH) (n-C12:1) (EC 1.3.1.10), encoded by EKO11_2562.
- H+ + NADPH + trans-Oct-2-enoyl-[acyl-carrier protein] -> NADP+ + Octanoyl-ACP (n-C8:0ACP) in the cytosol. enoyl-[acyl-carrier-protein] reductase (NADPH) (n-C8:0) (EC 2.3.1.86), encoded by EKO11_2562.
- H+ + NADPH + trans-Hex-2-enoyl-[acyl-carrier protein] -> Hexanoyl-ACP (n-C6:0ACP) + NADP+ in the cytosol. enoyl-[acyl-carrier-protein] reductase (NADPH) (n-C6:0) (EC 2.3.1.86), encoded by EKO11_2562.
- But-2-enoyl-[acyl-carrier protein] + H+ + NADPH -> Butyryl-ACP (n-C4:0ACP) + NADP+ in the cytosol. enoyl-[acyl-carrier-protein] reductase (NADPH) (n-C4:0) (EC 2.3.1.86), encoded by EKO11_2562.
- 2 D-Alanine + ATP <-> ADP + D-Alanyl-D-alanine + H+ + Phosphate in the cytosol. D-alanine-D-alanine ligase (reversible) (EC 6.3.2.4), encoded by EKO11_3467 or EKO11_3822.
- D-Alanyl-D-alanine + ATP + UDP-N-acetylmuramoyl-L-alanyl-D-gamma-glutamyl-meso-2,6-diaminopimelate -> ADP + H+ + Phosphate + UDP-N-acetylmuramoyl-L-alanyl-D-glutamyl-meso-2,6-diaminopimeloyl-D-alanyl-D-alanine in the cytosol. UDP-N-acetylmuramoyl-L-alanyl-D-glutamyl-meso-2,6-diaminopimeloyl-D-alanyl-D-alanine synthetase (EC 6.3.2.10), encoded by EKO11_3828.
- Undecaprenyl phosphate + UDP-N-acetylmuramoyl-L-alanyl-D-glutamyl-meso-2,6-diaminopimeloyl-D-alanyl-D-alanine -> Undecaprenyl-diphospho-N-acetylmuramoyl-L-alanyl-D-glutamyl-meso-2,6-diaminopimeloyl-D-alanyl-D-alanine + UMP in the cytosol. phospho-N-acetylmuramoyl-pentapeptide-transferase (meso-2,6-diaminopimelate) (EC 2.7.8.13), encoded by EKO11_3827.
- UDP-N-acetyl-D-glucosamine + Undecaprenyl-diphospho-N-acetylmuramoyl-L-alanyl-D-glutamyl-meso-2,6-diaminopimeloyl-D-alanyl-D-alanine -> H+ + Undecaprenyl-diphospho-N-acetylmuramoyl-(N-acetylglucosamine)-L-ala-D-glu-meso-2,6-diaminopimeloyl-D-ala-D-ala + UDP in the cytosol. UDP-N-acetylglucosamine-N-acetylmuramyl-(pentapeptide)pyrophosphoryl-undecaprenol N-acetylglucosamine transferase (EC 2.4.1.227), encoded by EKO11_3824.
- Ethanolamine -> Acetaldehyde + Ammonium in the cytosol. Ethanolamine ammonia-lyase (EC 4.3.1.7), encoded by EKO11_1289 and EKO11_1288.
- ATP [cytosol] + CoA [cytosol] + Decanoate (n-C10:0) [periplasm] + H+ [periplasm] -> AMP [cytosol] + Decanoyl-CoA (n-C10:0CoA) [cytosol] + H+ [cytosol] + Diphosphate [cytosol]. fatty-acid-CoA ligase (decanoate transport via vectoral Co-A coupling), encoded by EKO11_1968 or EKO11_2074.
- Decanoyl-CoA (n-C10:0CoA) + H2O -> CoA + Decanoate (n-C10:0) + H+ in the cytosol. fatty-acid-CoA thioesterase (decanoate) (EC 3.1.2.2), encoded by EKO11_3394.
- ATP [cytosol] + CoA [cytosol] + Dodecanoate (n-C12:0) [periplasm] + H+ [periplasm] -> AMP [cytosol] + Dodecanoyl-CoA (n-C12:0CoA) [cytosol] + H+ [cytosol] + Diphosphate [cytosol]. fatty-acid-CoA ligase (dodecanoate transport via vectoral Co-A coupling), encoded by EKO11_2074 or EKO11_1968.
- Dodecanoyl-CoA (n-C12:0CoA) + H2O -> CoA + Dodecanoate (n-C12:0) + H+ in the cytosol. fatty-acid-CoA thioesterase (dodecanoate) (EC 3.1.2.2), encoded by EKO11_3394.
- ATP [cytosol] + CoA [cytosol] + H+ [periplasm] + tetradecanoate (n-C14:0) [periplasm] -> AMP [cytosol] + H+ [cytosol] + Diphosphate [cytosol] + Tetradecanoyl-CoA (n-C14:0CoA) [cytosol]. fatty-acid-CoA ligase (tetradecanoate transport via vectoral Co-A coupling), encoded by EKO11_2074 or EKO11_1968.
- H2O + Tetradecanoyl-CoA (n-C14:0CoA) -> CoA + H+ + tetradecanoate (n-C14:0) in the cytosol. fatty-acid-CoA thioesterase (tetradecanoate) (EC 3.1.2.2), encoded by EKO11_3394.
- ATP [cytosol] + CoA [cytosol] + H+ [periplasm] + tetradecenoate (n-C14:1) [periplasm] -> AMP [cytosol] + H+ [cytosol] + Diphosphate [cytosol] + Tetradecenoyl-CoA (n-C14:1CoA) [cytosol]. fatty-acid-CoA ligase (tetradecenoate transport via vectoral Co-A coupling), encoded by EKO11_2074 or EKO11_1968.
- H2O + Tetradecenoyl-CoA (n-C14:1CoA) -> CoA + H+ + tetradecenoate (n-C14:1) in the cytosol. fatty-acid-CoA thioesterase (tetradecenoate), encoded by EKO11_3394.
- ATP [cytosol] + CoA [cytosol] + H+ [periplasm] + Hexadecanoate (n-C16:0) [periplasm] -> AMP [cytosol] + H+ [cytosol] + Palmitoyl-CoA (n-C16:0CoA) [cytosol] + Diphosphate [cytosol]. fatty-acid-CoA ligase (hexadecanoate transport via vectoral Co-A coupling), encoded by EKO11_2074 or EKO11_1968.
- H2O + Palmitoyl-CoA (n-C16:0CoA) -> CoA + H+ + Hexadecanoate (n-C16:0) in the cytosol. fatty-acid-CoA thioesterase (hexadecanoate) (EC 3.1.2.2, 3.1.2.22), encoded by EKO11_3394.
- ATP [cytosol] + CoA [cytosol] + H+ [periplasm] + Hexadecenoate (n-C16:1) [periplasm] -> AMP [cytosol] + H+ [cytosol] + Hexadecenoyl-CoA (n-C16:1CoA) [cytosol] + Diphosphate [cytosol]. fatty-acid-CoA ligase (hexadecenoate transport via vectoral Co-A coupling), encoded by EKO11_1968 or EKO11_2074.
- H2O + Hexadecenoyl-CoA (n-C16:1CoA) -> CoA + H+ + Hexadecenoate (n-C16:1) in the cytosol. fatty-acid-CoA thioesterase (hexadecenoate), encoded by EKO11_3394.
- ATP [cytosol] + CoA [cytosol] + H+ [periplasm] + octadecanoate (n-C18:0) [periplasm] -> AMP [cytosol] + H+ [cytosol] + Diphosphate [cytosol] + Stearoyl-CoA (n-C18:0CoA) [cytosol]. fatty-acid-CoA ligase (octadecanoate transport via vectoral Co-A coupling), encoded by EKO11_2074 or EKO11_1968.
- H2O + Stearoyl-CoA (n-C18:0CoA) -> CoA + H+ + octadecanoate (n-C18:0) in the cytosol. fatty-acid-CoA thioesterase (octadecanoate) (EC 3.1.2.2), encoded by EKO11_3394.
- ATP [cytosol] + CoA [cytosol] + H+ [periplasm] + octadecenoate (n-C18:1) [periplasm] -> AMP [cytosol] + H+ [cytosol] + Octadecenoyl-CoA (n-C18:1CoA) [cytosol] + Diphosphate [cytosol]. fatty-acid-CoA ligase (octadecenoate transport via vectoral Co-A coupling), encoded by EKO11_1968 or EKO11_2074.
- H2O + Octadecenoyl-CoA (n-C18:1CoA) -> CoA + H+ + octadecenoate (n-C18:1) in the cytosol. fatty-acid-CoA thioesterase (octadecenoate), encoded by EKO11_3394.
- ATP [cytosol] + CoA [cytosol] + H+ [periplasm] + Hexanoate (n-C6:0) [periplasm] -> AMP [cytosol] + H+ [cytosol] + Hexanoyl-CoA (n-C6:0CoA) [cytosol] + Diphosphate [cytosol]. fatty-acid-CoA ligase (hexanoate transport via vectoral Co-A coupling), encoded by EKO11_1968 or EKO11_2074.
- H2O + Hexanoyl-CoA (n-C6:0CoA) -> CoA + H+ + Hexanoate (n-C6:0) in the cytosol. fatty-acid-CoA thioesterase (hexanoate), encoded by EKO11_3394.
- ATP [cytosol] + CoA [cytosol] + H+ [periplasm] + octanoate (n-C8:0) [periplasm] -> AMP [cytosol] + H+ [cytosol] + Octanoyl-CoA (n-C8:0CoA) [cytosol] + Diphosphate [cytosol]. fatty-acid-CoA ligase (octanoate transport via vectoral Co-A coupling), encoded by EKO11_1968 or EKO11_2074.
- H2O + Octanoyl-CoA (n-C8:0CoA) -> CoA + H+ + octanoate (n-C8:0) in the cytosol. fatty-acid-CoA thioesterase (octanoate), encoded by EKO11_3394.
- Acetyl-CoA + D-Glucosamine 1-phosphate -> N-Acetyl-D-glucosamine 1-phosphate + CoA + H+ in the cytosol. glucosamine-1-phosphate N-acetyltransferase (EC 2.3.1.157, 2.3.1.4), encoded by EKO11_4615.
- N-Acetyl-D-glucosamine 1-phosphate + H+ + UTP -> Diphosphate + UDP-N-acetyl-D-glucosamine in the cytosol. UDP-N-acetylglucosamine diphosphorylase (EC 2.7.7.23), encoded by EKO11_4615.
- UDP-N-acetyl-D-glucosamine + Undecaprenyl phosphate -> UMP + Undecaprenyl diphospho N-acetyl-glucosamine in the cytosol. UDP-N-acetylglucosamine:undecaprenylphosphate N-acetylglucosamine -1-phosphate transferase, encoded by EKO11_4572.
- UDP-N-acetyl-D-mannosaminouronate + Undecaprenyl diphospho N-acetyl-glucosamine -> H+ + UDP + Undecaprenyl-diphospho-N-acetylglucosamine-N-acetylmannosaminuronate in the cytosol. UDP-N-acetyl-D-mannosaminuronic acid transferase (EC 2.4.1.180), encoded by EKO11_4561.
- dTDP-4-acetamido-4,6-dideoxy-D-galactose + Undecaprenyl-diphospho-N-acetylglucosamine-N-acetylmannosaminuronate -> dTDP + H+ + Undecaprenyl-diphospho N-acetylglucosamine-N-acetylmannosaminuronate-N-acetamido-4,6-dideoxy-D-galactose in the cytosol. dTDP-N-4-acetamido-4,6-dideoxy-D-galactose transferase (EC 2.4.1.325), encoded by EKO11_4563.
- UDP-N-acetyl-D-glucosamine <-> UDP-N-acetyl-D-mannosamine in the cytosol. UDP-N-acetylglucosamine 2-epimerase (EC 5.1.3.14), encoded by EKO11_4570.
- H2O + 2 NAD+ + UDP-N-acetyl-D-mannosamine -> 3 H+ + 2 NADH + UDP-N-acetyl-D-mannosaminouronate in the cytosol. UDP-N-acetyl-D-mannosamine oxidoreductase (EC 1.1.1.336), encoded by EKO11_4569.
- Phosphoenolpyruvate + UDP-N-acetyl-D-glucosamine -> Phosphate + UDP-N-acetyl-3-O-(1-carboxyvinyl)-D-glucosamine in the cytosol. UDP-N-acetylglucosamine 1-carboxyvinyltransferase (EC 2.5.1.7), encoded by EKO11_0529.
- H+ + NADPH + UDP-N-acetyl-3-O-(1-carboxyvinyl)-D-glucosamine -> NADP+ + UDP-N-acetylmuramate in the cytosol. UDP-N-acetylenolpyruvoylglucosamine reductase (EC 1.3.1.98), encoded by EKO11_4344.
- L-Alanine + ATP + UDP-N-acetylmuramate -> ADP + H+ + Phosphate + UDP-N-acetylmuramoyl-L-alanine in the cytosol. UDP-N-acetylmuramoyl-L-alanine synthetase (EC 6.3.2.8), encoded by EKO11_3823.
- ATP + D-Glutamate + UDP-N-acetylmuramoyl-L-alanine -> ADP + H+ + Phosphate + UDP-N-acetylmuramoyl-L-alanyl-D-glutamate in the cytosol. UDP-N-acetylmuramoyl-L-alanyl-D-glutamate synthetase (EC 6.3.2.9), encoded by EKO11_3826.
- meso-2,6-Diaminoheptanedioate + ATP + UDP-N-acetylmuramoyl-L-alanyl-D-glutamate -> ADP + H+ + Phosphate + UDP-N-acetylmuramoyl-L-alanyl-D-gamma-glutamyl-meso-2,6-diaminopimelate in the cytosol. UDP-N-acetylmuramoyl-L-alanyl-D-glutamyl-meso-2,6-diaminopimelate synthetase (EC 6.3.2.13), encoded by EKO11_3829.
- dTTP + D-Glucose 1-phosphate + H+ -> dTDPglucose + Diphosphate in the cytosol. glucose-1-phosphate thymidylyltransferase (EC 2.7.7.24), encoded by EKO11_4567.
- dTDPglucose -> dTDP-4-dehydro-6-deoxy-D-glucose + H2O in the cytosol. dTDPglucose 4,6-dehydratase (EC 4.2.1.46), encoded by EKO11_4568.
- dTDP-4-dehydro-6-deoxy-D-glucose + L-Glutamate -> 2-Oxoglutarate + dTDP-4-amino-4,6-dideoxy-D-galactose in the cytosol. dTDP-4-amino-4,6-dideoxy-D-glucose transaminase (EC 2.6.1.59), encoded by EKO11_4565.
- Acetyl-CoA + dTDP-4-amino-4,6-dideoxy-D-galactose -> CoA + dTDP-4-acetamido-4,6-dideoxy-D-galactose + H+ in the cytosol. dTDP-4-amino-4,6-dideoxy-D-glucose acetyltransferase (EC 2.3.1.210), encoded by EKO11_4566.
- D-Glucose 1-phosphate + H+ + UTP -> Diphosphate + UDPglucose in the cytosol. UTP-glucose-1-phosphate uridylyltransferase (irreversible) (EC 2.7.7.64, 2.7.7.9), encoded by EKO11_2616.
- H2O + 2 NAD+ + UDPglucose -> 3 H+ + 2 NADH + UDP-D-glucuronate in the cytosol. UDPglucose 6-dehydrogenase (EC 1.1.1.22), encoded by EKO11_1766.
- D-Fructose 6-phosphate + L-Glutamine -> D-Glucosamine 6-phosphate + L-Glutamate in the cytosol. glutamine-fructose-6-phosphate transaminase (EC 2.6.1.16), encoded by EKO11_4616.
- D-Glucosamine 1-phosphate <-> D-Glucosamine 6-phosphate in the cytosol. phosphoglucosamine mutase (EC 5.4.2.10), encoded by EKO11_0542.
- D-Glutamate <-> L-Glutamate in the cytosol. glutamate racemase (EC 5.1.1.3), encoded by EKO11_4345.
- H2O + 1D-myo-Inositol 1-phosphate -> myo-Inositol + Phosphate in the cytosol. myo-inositol 1-phosphatase (EC 3.1.3.25), encoded by EKO11_1200.
- H2O + Undecaprenyl diphosphate -> H+ + Phosphate + Undecaprenyl phosphate in the cytosol. undecaprenyl-diphosphatase, encoded by EKO11_3044 or EKO11_2573 or EKO11_0661.
- Undecaprenyl phosphate + uridine 5''-diphospho-{beta}-4-deoxy-4-amino-L-arabinose -> undecaprenyl phosphate-4-amino-4-deoxy-L-arabinose + UDP in the cytosol. Undecaprenyl phosphate 4-amino-4-deoxy L-arabinose synthase, encoded by EKO11_1510.
- H2O + Undecaprenyl diphosphate -> H+ + Phosphate + Undecaprenyl phosphate in the periplasm. undecaprenyl-diphosphatase (periplasm), encoded by EKO11_2573 or EKO11_0661 or EKO11_3044.
- GDP-4-dehydro-6-deoxy-D-mannose -> GDP-4-oxo-L-fucose in the cytosol. GDP-4-dehydro-6-deoxy-D-mannose epimerase (EC 5), encoded by EKO11_1743.
- GDP-4-oxo-L-fucose + H+ + NADPH -> GDP-L-fucose + NADP+ in the cytosol. GDP-4-oxo-L-fucose reductase (EC 1.1.1.271), encoded by EKO11_1743.
- GDP-D-mannose + H2O -> GDP + H+ + D-Mannose in the cytosol. GDP-mannose mannosyl hydrolase, encoded by EKO11_1744.
- GDP-D-mannose + H2O -> GMP + 2 H+ + D-Mannose 1-phosphate in the cytosol. GDP-mannose phyrophosphatase (EC 3.6.1.-, 3.6.1.21), encoded by EKO11_1271.
- GDP + H+ + D-Mannose 1-phosphate -> GDP-D-mannose + Phosphate in the cytosol. mannose-1-phosphate guanylyltransferase (GDP) (EC 2.7.7.22), encoded by EKO11_1746.
- GDP-D-mannose -> GDP-4-dehydro-6-deoxy-D-mannose + H2O in the cytosol. GDP-D-mannose dehydratase (EC 4.2.1.47), encoded by EKO11_1742.

Subsystem: Cell Envelope Biosynthesis